Purine metabolism in Peptoniphilus harei
Subsystem of 54005.7 (emmamglass/ProbioticsAndWomensHealth), a genome-scale metabolic model of Peptoniphilus harei. It holds 67 reactions and 66 genes.
The model file names no subsystems; reactions are grouped by the subsystem or pathway that their identifiers have in BiGG, VMH, KEGG or MetaCyc, so a group may be only a fragment of its pathway.
Gene identifiers with a prefix, such as aaxa:NCTC10138_00241, appear to be sequence matches in KEGG and can belong to other species.

reaction | equation | compartment | EC | gene rule | PMID
rxn38233_c: 3.6.4.9-RXN | H2O + ATP → Phosphate + ADP + H+ | cytosol | 3.6.1.15, 3.6.1.3, 3.6.1.5 | aaxa:NCTC10138_00241 or dvl:Dvul_0060 or phar:NCTC13077_00022 or saf:SULAZ_1426 or phar:NCTC13077_01483 or lpf:lpl1397 or spoa:EQM13_00950 or laj:A0128_03030 | -
rxn33490_c: Sulfate Adenylyltransferase | APS + PPi → Sulfate + ATP | cytosol | 2.7.7.4 | mgry:MSR1_17420 or pmob:HG718_01310 or rpd:RPD_1153 or rpc:RPC_4017 or nmv:NITMOv2_0338 or gak:X907_0578 or aol:S58_11700 | -
rxn27688_c: Adenylylsulfate Kinase | ATP + APS ⇌ 3-phosphoadenylylsulfate + ADP + H+ | cytosol | 2.7.1.25 | mgry:MSR1_17420 or pmob:HG718_01310 or rpd:RPD_1153 or rpc:RPC_4017 or nmv:NITMOv2_0338 or gak:X907_0578 or aol:S58_11700 | -
rxn35429_c: Adenylate Cyclase, Nucleus | ATP → cAMP + PPi + H+ | cytosol | 4.6.1.1 | bof:FQV39_14950 or len:LEP3755_10520 or lep:Lepto7376_0945 or lfs:HFV01_24045 or sok:D0B54_20820 or phar:NCTC13077_00903 or chon:NIES4102_41870 or ter:Tery_3412 or aba:Acid345_2395 or mtun:MTUNDRAET4_3141 | -
rxn35432_c: Adenosine 3',5'-Phosphate 5'-Nucleotidohydrolase, Nucleus | H2O + cAMP → AMP + H+ | cytosol | 3.1.4.17, 3.1.4.53 | ccoh:SAMEA4530647_0482 | -
rxn35443_c: Guanylate Cyclase, Nucleus | GTP → cGMP + PPi + H+ | cytosol | 4.6.1.1, 4.6.1.2 | bof:FQV39_14950 or len:LEP3755_10520 or lep:Lepto7376_0945 or lfs:HFV01_24045 or sok:D0B54_20820 or phar:NCTC13077_00903 or chon:NIES4102_41870 or ter:Tery_3412 or aba:Acid345_2395 or mtun:MTUNDRAET4_3141 | -
rxn35442_c: GTP:pyruvate 2-O-phosphotransferase | GDP + Phosphoenolpyruvate + H+ ⇌ Pyruvate + GTP | cytosol | 2.7.1.40 | phar:NCTC13077_01209 | -
rxn35430_c: dATP:pyruvate O2-phosphotransferase | Phosphoenolpyruvate + H+ + dGDP ⇌ dGTP + Pyruvate | cytosol | 2.7.1.40 | phar:NCTC13077_01209 | -
rxn35439_c: dATP:pyruvate 2-O-phosphotransferase | dADP + Phosphoenolpyruvate + H+ ⇌ dATP + Pyruvate | cytosol | 2.7.1.40 | phar:NCTC13077_01209 | -
rxn05232_c: 2'-Deoxyadenosine 5'-Triphosphate:Oxydized-Thioredoxin 2'-Oxidoreductase | ATP + trdrd ⇌ H2O + dATP + trdox | cytosol | 1.17.4.2 | cfm:BJL90_04050 | -
rxn30429_c: 2'-Deoxyguanosine 5'-diphosphate:oxidized-thioredoxin | GDP + trdrd ⇌ H2O + dGDP + trdox | cytosol | 1.17.4.1 | phar:NCTC13077_01635 or phar:NCTC13077_01636 | -
rxn32939_c: Dgmp Phosphotransferase | dGMP + ATP + H+ ⇌ dGDP + ADP | cytosol | 2.7.4.12, 2.7.4.8 | phar:NCTC13077_00455 or phar:NCTC13077_00757 | -
rxn30428_c: 2'-Deoxyadenosine 5'-diphosphate:oxidized-thioredoxin | ADP + trdrd ⇌ H2O + dADP + trdox | cytosol | 1.17.4.1 | phar:NCTC13077_01635 or phar:NCTC13077_01636 | -
rxn32473_c: Atp:Damp Phosphotransferase | ATP + H+ + dAMP ⇌ ADP + dADP | cytosol | 2.7.4.11, 2.7.4.3 | phar:NCTC13077_01386 | -
rxn05234_c: 2'-Deoxyguanosine 5'-Triphosphate:Oxydized-Thioredoxin 2'-Oxidoreductase | GTP + trdrd ⇌ H2O + dGTP + trdox | cytosol | 1.17.4.2 | cfm:BJL90_04050 | -
rxn01352_c: dGTP triphosphohydrolase | H2O + dGTP ⇌ Deoxyguanosine + Triphosphate + H+ | cytosol | 3.1.5.1 | phar:NCTC13077_00947 | -
rxn32974_c: 2'-Deoxyguanosine 5'-triphosphate diphosphohydrolase | H2O + dGTP → PPi + 2 H+ + dGMP | cytosol | 3.6.1.-, 3.6.1.19 | phar:NCTC13077_00654 or gct:GC56T3_0826 | -
rxn32378_c: 2'-Deoxyguanosine 5'-monophosphate phosphohydrolase | H2O + dGMP → Phosphate + Deoxyguanosine | cytosol | 3.1.3.5 | mdv:C5Q96_06450 or pxl:BS614_10670 or phar:NCTC13077_01612 or piv:NCTC13079_01067 | -
rxn28560_c: Adp-Ribose Pyrophosphatase | ADPribose + H2O → AMP + 2 H+ + ribose-5-phosphate | cytosol | 3.6.1.-, 3.6.1.13, 3.6.1.21 | pta:HPL003_23790 or phar:NCTC13077_00612 | -
rxn37546_c: Phosphoribosylaminoimidazole-Succinocarboxamide Synthetase | L-Aspartate + 5'-Phosphoribosyl-4-carboxy-5-aminoimidazole + ATP → SAICAR + ADP + Phosphate + 2 H+ | cytosol | 6.3.2.6 | phar:NCTC13077_01027 | -
rxn31973_c: 5'-Nucleotidase | H2O + AMP → Adenosine + Phosphate | cytosol | 3.1.3.5 | mdv:C5Q96_06450 or pxl:BS614_10670 or phar:NCTC13077_01612 or piv:NCTC13079_01067 | -
rxn30188_c: Purine Nucleoside Phosphorylase | Phosphate + Adenosine ⇌ Adenine + Ribose 1-phosphate | cytosol | 2.4.2.1 | phar:NCTC13077_00613 | -
rxn38024_c: ADENPRIBOSYLTRAN-RXN | Adenine + PRPP → PPi + AMP + H+ | cytosol | 2.4.2.7, 2.4.2.8 | phar:NCTC13077_00496 or syf:Synpcc7942_2454 or phar:NCTC13077_00285 or phar:NCTC13077_01339 | -
rxn01859_c: Deoxyadenosine:orthophosphate ribosyltransferase | Adenine + deoxyribose-1-phosphate → Phosphate + Deoxyadenosine | cytosol | 2.4.2.1 | phar:NCTC13077_00613 | -
rxn37586_c: N-Ribosyladenine Ribohydrolase | H2O + Adenosine ⇌ Adenine + beta-D-Ribofuranose | cytosol | 3.2.2.1, 3.2.2.7 | phar:NCTC13077_01052 | -
rxn37600_c: Inosinase | H2O + Inosine ⇌ HYXN + beta-D-Ribofuranose | cytosol | 3.2.2.1, 3.2.2.2 | phar:NCTC13077_01052 | -
rxn32969_c: Hypoxanthine Phosphoribosyltransferase | HYXN + PRPP → PPi + H+ + IMP | cytosol | 2.4.2.8 | phar:NCTC13077_00496 or phar:NCTC13077_01339 | -
rxn27944_c: IMP dehydrogenase | IMP + H2O + NAD ⇌ XMP + NADH + H+ | cytosol | 1.1.1.205 | pir:VN12_15030 or phar:NCTC13077_00567 | -
rxn27919_c: Gmp Synthetase | ATP + NH3 + XMP → PPi + GMP + AMP + 3 H+ | cytosol | 6.3.4.1, 6.3.5.2 | phar:NCTC13077_01296 | -
rxn32176_c: Guanylate Kinase | ATP + H+ + GMP ⇌ GDP + ADP | cytosol | 2.7.4.8 | phar:NCTC13077_00455 or phar:NCTC13077_00757 | -
rxn30908_c: 5'-AMP nucleotidase | H2O + GMP ⇌ Guanosine + Phosphate | cytosol | 3.1.3.5 | mdv:C5Q96_06450 or pxl:BS614_10670 or phar:NCTC13077_01612 or piv:NCTC13079_01067 | -
rxn15229_c: Guanosine ribohydrolase | H2O + Guanosine ⇌ Guanine + beta-D-Ribofuranose | cytosol | 3.2.2.1 | phar:NCTC13077_01052 | -
rxn32386_c: Diphosphate 5-Phospho-Alpha-D-Ribosyltransferase | Guanine + PRPP → PPi + H+ + GMP | cytosol | 2.4.2.22, 2.4.2.7, 2.4.2.8 | phar:NCTC13077_00561 or phar:NCTC13077_00496 or syf:Synpcc7942_2454 or phar:NCTC13077_00285 or phar:NCTC13077_01339 | -
rxn01446_c: Deoxyguanosine:orthophosphate ribosyltransferase | deoxyribose-1-phosphate + Guanine → Phosphate + Deoxyguanosine | cytosol | 2.4.2.1, 2.4.2.4 | phar:NCTC13077_00613 | -
rxn30189_c: Purine Nucleoside Phosphorylase | Guanine + Ribose 1-phosphate → Phosphate + Guanosine | cytosol | 2.4.2.1, 2.4.2.15 | phar:NCTC13077_00613 | -
rxn38134_c: GMP synthase | H2O + ATP + L-Glutamine + XMP → PPi + AMP + L-Glutamate + 3 H+ + GMP | cytosol | 6.3.5.2 | phar:NCTC13077_01296 | -
rxn33762_c: Xanthosine 5'-Phosphate Phosphohydrolase | H2O + XMP → Xanthosine + Phosphate | cytosol | 3.1.3.5 | mdv:C5Q96_06450 or pxl:BS614_10670 or phar:NCTC13077_01612 or piv:NCTC13079_01067 | -
rxn32246_c: RXN0-363 | H2O + Xanthosine ⇌ D-Ribose + XAN | cytosol | 3.2.2.1, 3.2.2.8 | phar:NCTC13077_01052 | -
rxn33365_c: Xmp:Pyrophosphate Phosphoribosyltransferase | PRPP + XAN → PPi + H+ + XMP | cytosol | 2.4.2.22, 2.4.2.8 | phar:NCTC13077_00561 or phar:NCTC13077_00496 or phar:NCTC13077_01339 | -
rxn33382_c: Xanthosine:Orthophosphate Ribosyltransferase | XAN + Ribose 1-phosphate → Phosphate + Xanthosine | cytosol | 2.4.2.-, 2.4.2.1 | phar:NCTC13077_00613 | -
rxn30907_c: 5'-AMP nucleotidase | H2O + IMP ⇌ Inosine + Phosphate | cytosol | 3.1.3.5, 3.1.3.99 | mdv:C5Q96_06450 or pxl:BS614_10670 or phar:NCTC13077_01612 or piv:NCTC13079_01067 | -
rxn01358_c: Inosine:Phosphate Alpha-D-Ribosyltransferase | HYXN + Ribose 1-phosphate → Phosphate + Inosine | cytosol | 2.4.2.1, 2.4.2.15 | phar:NCTC13077_00613 | -
rxn01985_c: Deoxyinosine:orthophosphate ribosyltransferase | HYXN + deoxyribose-1-phosphate → Deoxyinosine + Phosphate | cytosol | 2.4.2.1, 2.4.2.4 | phar:NCTC13077_00613 | -
rxn33474_c: 2'-Deoxyadenosine 5'-monophosphate phosphohydrolase | dAMP + H2O → Deoxyadenosine + Phosphate | cytosol | 3.1.3.5 | mdv:C5Q96_06450 or pxl:BS614_10670 or phar:NCTC13077_01612 or piv:NCTC13079_01067 | -
rxn19339_c: 2',3'-Cyclic GMP 3'-nucleotidohydrolase | 2',3'-Cyclic GMP + H2O ⇌ Gp + H+ | cytosol | 3.1.4.16 | pxl:BS614_10670 or phar:NCTC13077_01511 | -
rxn17765_c: 3'-nucleotidase (GMP) | H2O + Gp → Phosphate + Guanosine | cytosol | 3.1.3.6 | pxl:BS614_10670 or phar:NCTC13077_01511 | -
rxn19338_c: 2',3'-Cyclic AMP 3'-nucleotidohydrolase | 2',3'-Cyclic AMP + H2O ⇌ 3'-AMP + H+ | cytosol | 3.1.4.16 | pxl:BS614_10670 or phar:NCTC13077_01511 | -
rxn17763_c: 3'-Adenosine monophosphate phosphohydrolase | H2O + 3'-AMP → Phosphate + Adenosine | cytosol | 3.1.3.6 | pxl:BS614_10670 or phar:NCTC13077_01511 | -
rxn27685_c: Adenylokinase | ATP + AMP + H+ ⇌ 2 ADP | cytosol | 2.7.4.3 | phar:NCTC13077_01386 | -
rxn05115_c: 5-carboxyamino-1-(5-phospho-D-ribosyl)imidazole carboxymutase | 5'-Phosphoribosyl-4-carboxy-5-aminoimidazole → 5-phosphoribosyl-5-carboxyaminoimidazole + H+ | cytosol | 5.4.99.18 | phar:NCTC13077_01026 | -
rxn28100_c: Glutamine Ribosylpyrophosphate 5-Phosphate Amidotransferase | H2O + L-Glutamine + PRPP → PPi + L-Glutamate + H+ + 5-Phosphoribosylamine | cytosol | 2.4.2.14 | phar:NCTC13077_01590 | -
rxn27916_c: Phosphoribosylglycinamide Synthetase | 5-Phosphoribosylamine + ATP + Glycine → GAR + ADP + Phosphate + H+ | cytosol | 6.3.4.13 | phar:NCTC13077_01022 | -
rxn32750_c: Phosphoribosylglycinamide Formyltransferase | 10-Formyltetrahydrofolate + GAR ⇌ H+ + Tetrahydrofolate + N-Formyl-GAR | cytosol | 2.1.2.2 | phar:NCTC13077_01024 | -
rxn27692_c: 10-Formyltetrahydrofolate:5'-phosphoribosyl-5-amino-4- | AICAR + 10-Formyltetrahydrofolate ⇌ FAICAR + Tetrahydrofolate | cytosol | 2.1.2.3 | phar:NCTC13077_01023 | -
rxn30710_c: IMP 1,2-hydrolase (decyclizing) | FAICAR → H2O + IMP | cytosol | 2.1.2.3, 3.5.4.10 | phar:NCTC13077_01023 | -
rxn32174_c: Phosphoribosylformylglycinamidine Synthase | H2O + ATP + L-Glutamine + N-Formyl-GAR → 5'-Phosphoribosylformylglycinamidine + ADP + Phosphate + L-Glutamate + H+ | cytosol | 6.3.5.3 | phar:NCTC13077_01589 | -
rxn32851_c: Phosphoribosylformylglycinamidine Cyclo-Ligase | ATP + 5'-Phosphoribosylformylglycinamidine ⇌ AIR + ADP + Phosphate + H+ | cytosol | 6.3.3.1 | phar:NCTC13077_01025 | -
rxn02518_c: 2'-Deoxyinosine-5'-triphosphate pyrophosphohydrolase | dITP + H2O → dIMP + PPi + 2 H+ | cytosol | 3.6.1.-, 3.6.1.19 | phar:NCTC13077_00654 or gct:GC56T3_0826 | -
rxn01962_c: XTP pyrophosphohydrolase | XTP + H2O → PPi + 2 H+ + XMP | cytosol | 3.6.1.-, 3.6.1.19, 3.6.1.66 | phar:NCTC13077_00654 or gct:GC56T3_0826 | -
rxn33568_c: GTP diphosphohydrolase (diphosphate-forming) | H2O + GTP → PPi + 2 H+ + GMP | cytosol | 3.6.1.19, 3.6.1.8 | phar:NCTC13077_00654 or gct:GC56T3_0826 | -
rxn32148_c: Inosine 5'-triphosphate pyrophosphohydrolase | H2O + ITP → PPi + 2 H+ + IMP | cytosol | 3.6.1.-, 3.6.1.19, 3.6.1.8 | phar:NCTC13077_00654 or gct:GC56T3_0826 | -
rxn33193_c: Gtp Diphosphokinase | ATP + GTP ⇌ AMP + 2 H+ + Guanosine 5'-triphosphate,3'-diphosphate | cytosol | 2.7.6.5 | phar:NCTC13077_00729 or pjd:Pjdr2_5952 | -
rxn33412_c: Guanosine-5'-Triphosphate,3'-Diphosphate Pyrophosphatase | Guanosine 5'-triphosphate,3'-diphosphate + H2O → Guanosine 3',5'-bis(diphosphate) + Phosphate + H+ | cytosol | 3.6.1.11, 3.6.1.40 | tid:Thein_0147 or phar:NCTC13077_01030 | -
rxn33062_c: Guanosine-3',5'-bis(diphosphate) 3'-pyrophosphohydrolase | H2O + Guanosine 3',5'-bis(diphosphate) → PPi + GDP | cytosol | 3.1.7.2 | phar:NCTC13077_00729 | -
rxn35431_c: APS:ATP adenylyltransferase | ATP + APS → AppppA + Sulfate + H+ | cytosol | 2.7.7.53 | tgg:A3K92_00450 | -
rxn35428_c: ADP:ATP adenylyltransferase | ATP + ADP → Phosphate + H+ + AppppA | cytosol | 2.7.7.53 | tgg:A3K92_00450 | -
rxn03039_c: 1-(5'-Phosphoribosyl)-5-Amino-4-Imidazolecarboxamide:Pyrophosphate Phosphoribosyltransferase | 5-Amino-4-imidazolecarboxyamide + PRPP → AICAR + PPi + H+ | cytosol | 2.4.2.7 | syf:Synpcc7942_2454 or phar:NCTC13077_00285 | -